Gut microbiome atlas model msp_0374: Starch and sucrose metabolism
Organism: Gemmiger formicilis (metagenomic species pangenome msp_0374)
22 reactions.
The model file names no subsystems; reactions are grouped by the subsystem or pathway that their identifiers have in BiGG, VMH, KEGG or MetaCyc, so a group may be only a fragment of its pathway.

1. beta-D-Glucoside glucohydrolase (rxn00020), EC 3.2.1.21
   H2O + CELB => 2 beta-D-Glucose  (cytosol)

2. 1,4-beta-D-Glucan glucohydrolase (rxn00222), EC 3.2.1.74, 3.2.1.21
   H2O + CELB => 2 D-Glucose  (cytosol)

3. Cellobiose:orthophosphate alpha-D-glucosyltransferase (rxn00698), EC 2.4.1.20
   Phosphate + H+ + CELB <=> D-Glucose + Glucose-1-phosphate  (cytosol)

4. Maltose:orthophosphate 1-beta-D-glucosyltransferase (rxn01132), EC 2.4.1.8
   Phosphate + H+ + Maltose <=> D-Glucose + beta-D-Glucose 1-phosphate  (cytosol)

5. Amylomaltase (maltotriose) (rxn08126), EC 2.4.1.25
   Maltose + Amylotriose <=> D-Glucose + Maltotetraose  (cytosol)

6. Amylomaltase (maltotetraose) (rxn08127), EC 2.4.1.25
   Maltose + Maltotetraose <=> D-Glucose + Maltopentaose  (cytosol)

7. Amylomaltase (maltopentaose) (rxn08128), EC 2.4.1.25
   Maltose + Maltopentaose <=> D-Glucose + Maltohexaose  (cytosol)

8. beta-D-Glucose 1-phosphate 1,6-phosphomutase (rxn01967), EC 5.4.2.6
   beta-D-Glucose 1-phosphate <=> beta-D-Glucose 6-phosphate  (cytosol)

9. Sucrose:orthophosphate alpha-D-glucosyltransferase (rxn00577), EC 2.4.1.7
   Phosphate + H+ + Sucrose <=> D-Fructose + Glucose-1-phosphate  (cytosol)

10. ATP:alpha-D-glucose-1-phosphate adenyltransferase (rxn00695), EC 2.7.7.27
   ATP + Glucose-1-phosphate <=> PPi + ADPglucose  (cytosol)

11. CTP:D-glucose-1-phosphate cytidylyltransferase (rxn00702), EC 2.7.7.33
   CTP + Glucose-1-phosphate <=> PPi + CDP-glucose  (cytosol)

12. 1,4-alpha-D-Glucan:orthophosphate alpha-D-glucosyltransferase (rxn06096), EC 2.4.1.1
   Phosphate + H+ + Starch <=> Glucose-1-phosphate + Amylose  (cytosol)

13. UDPglucuronate 4-epimerase (rxn01008), EC 5.1.3.6
   UDPglucuronate <=> UDPgalacturonate  (cytosol)

14. Protein-N(pai)-phosphohistidine:sugar N(pai)-phosphotransferase (rxn05899), EC 2.7.1.69
   H+ + Sucrose + Protein N-pros-phosphohistidine => 6-Phosphosucrose + Protein histidine  (cytosol)

15. Sucrose 6-phosphate fructohydrolase (rxn02760), EC 3.2.1.26
   H2O + 6-Phosphosucrose => D-glucose-6-phosphate + D-Fructose  (cytosol)

16. Cyclomaltodextrin dextrin-hydrolase (decyclizing) (rxn06316), EC 3.2.1.54
   H2O + Cyclomaltodextrin => Maltodextrin  (cytosol)

17. D-Glucoside glucohydrolase (rxn06403), EC 3.2.1.21
   H2O + D-Glucoside => D-Glucose + ROH  (cytosol)

18. 1,4-alpha-D-Glucan maltohydrolase (rxn06097), EC 3.2.1.2
   Starch => 4 D-Glucose + Maltose  (cytosol)

19. alpha-D-Glucoside glucohydrolase (rxn00022), EC 3.2.1.20
   H2O + Maltose => 2 D-Glucose  (cytosol)

20. Maltose alpha-D-glucosylmutase (rxn01134), EC 5.4.99.16
   Maltose <=> TRHL  (cytosol)

21. rxn11965, EC 2.7.1.69
   H+ + TRHL + Protein N-pros-phosphohistidine => Trehalose 6-phosphate + Protein histidine  (cytosol)

22. Protein-N(pai)-phosphohistidine:sugar N(pai)-phosphotransferase (rxn06592), EC 2.7.1.69
   H+ + Maltose + Protein N-pros-phosphohistidine => maltose-6-phosphate + Protein histidine  (cytosol)